De Novo Triacylglycerol Biosynthesis TG(22:0/24:0/22:1(13Z)) (SMP0019618, PW020493)

Organism: Homo sapiens
Category: Metabolite Pathway / Metabolic

Summary:
A triglyceride (TG, triacylglycerol, TAG, or triacylglyceride) is an ester derived from glycerol and three fatty acids. Triglycerides are the main constituents of body fat in humans and other animals, as well as vegetable fat. They are also present in the blood to enable the bidirectional transference of adipose fat and blood glucose from the liver, and are a major component of human skin oils. (Wikipedia) De novo biosynthesis of triglycerides is also known as the phosphatidic acid pathway, and it is mainly associated with the liver and adipose tissue. All membrane-localized enzymes are coloured dark green in the image. First, dihydroxyacetone phosphate (or glycerone phosphate) from glycolysis is used by the cytosolic enzyme glycerol-3-phosphate dehydrogenase [NAD(+)] to synthesize sn-glycerol 3-phosphate. Second, the mitochondrial outer membrane enzyme glycerol-3-phosphate acyltransferase esterifies an acyl-group to the sn-1 position of sn-glycerol 3-phosphate to form 1-acyl-sn-glycerol 3-phosphate (lysophosphatidic acid or LPA). The next three steps are localized to the endoplasmic reticulum membrane. The enzyme 1-acyl-sn-glycerol-3-phosphate acyltransferase converts LPA into phosphatidic acid (1,2-diacyl-sn-glycerol 3-phosphate) by esterifying an acyl-group to the sn-2 position of the glycerol backbone. Next, magnesium-dependent phosphatidate phosphatase catalyzes the conversion of phosphatidic acid into diacylglycerol. Last, the enzyme diacylglycerol O-acyltransferase synthesizes triacylglycerol from diacylglycerol and a fatty acyl-CoA.

Reactions and transport:
1. NADH + Dihydroxyacetone phosphate + Hydrogen Ion => NAD + Glycerol 3-phosphate; enzyme: Glycerol-3-phosphate dehydrogenase [NAD(+)], cytoplasmic (GPD1)
2. Docosanoyl-CoA + Glycerol 3-phosphate => Coenzyme A + LPA(22:0/0:0); enzyme: Glycerol-3-phosphate acyltransferase 1, mitochondrial (GPAM)
3. Tetracosanoyl-CoA + LPA(22:0/0:0) => Coenzyme A + PA(22:0/24:0); enzyme: 1-acyl-sn-glycerol-3-phosphate acyltransferase alpha (AGPAT1)
4. Water + PA(22:0/24:0) => DG(22:0/24:0/0:0) + Phosphate; enzyme: Phosphatidate phosphatase LPIN1 (LPIN1)
5. DG(22:0/24:0/0:0) + Erucoyl-CoA => Coenzyme A + TG(22:0/24:0/22:1(13Z)); enzyme: Diacylglycerol O-acyltransferase 1 (DGAT1)

Linked pathways:
Glycolysis via Dihydroxyacetone phosphate

Proteins:
Glycerol-3-phosphate acyltransferase 1, mitochondrial (GPAM, Q9HCL2); Glycerol-3-phosphate dehydrogenase [NAD(+)], cytoplasmic (GPD1, P21695); 1-acyl-sn-glycerol-3-phosphate acyltransferase alpha (AGPAT1, Q99943); Diacylglycerol O-acyltransferase 1 (DGAT1, O75907); Phosphatidate phosphatase LPIN1 (LPIN1, Q14693)

Metabolites:
Coenzyme A; DG(22:0/24:0/0:0); Dihydroxyacetone phosphate; Docosanoyl-CoA; Erucoyl-CoA; Glycerol 3-phosphate; Hydrogen Ion; LPA(22:0/0:0); NAD; NADH; PA(22:0/24:0); Phosphate; TG(22:0/24:0/22:1(13Z)); Tetracosanoyl-CoA; Water

References:
PMID 18238778, PMID 21873652, PMID 16214399, PMID 8944226, PMID 24549054, PMID 7772607, PMID 14702039, PMID 17974005